A KEGG organism pathway
Organism: Mycobacterium tuberculosis CDC1551 (Prokaryotes > Bacteria > Actinomycetota > Mycobacterium)
The steps and any description are KEGG's general ones. This genome's genes are matched to them by orthology.

Reaction sequence 1:
1) L-Glutamate => 4-Aminobutanoate. L-Glutamate <=> 4-Aminobutanoate + CO2 (R00261, EC 4.1.1.15). Catalysed by glutamate decarboxylase: gadB (MT3538).
2) 4-Aminobutanoate <=> Succinate semialdehyde. 4-Aminobutanoate + 2-Oxoglutarate <=> Succinate semialdehyde + L-Glutamate (R01648, EC 2.6.1.19). Catalysed by 4-aminobutyrate aminotransferase / (S)-3-amino-2-methylpropionate transaminase / 5-aminovalerate transaminase: gabT (MT2666).
3) Succinate semialdehyde => Succinate. Succinate semialdehyde + NAD+ + H2O <=> Succinate + NADH + H+ (R00713, EC 1.2.1.16). Catalysed by succinate-semialdehyde dehydrogenase / glutarate-semialdehyde dehydrogenase: gabD-1 (MT0245), gabD-2 (MT1772). Alternatively: Succinate semialdehyde + NADP+ + H2O <=> Succinate + NADPH + H+ (R00714, EC 1.2.1.16, 1.2.1.79). Catalysed by succinate-semialdehyde dehydrogenase / glutarate-semialdehyde dehydrogenase: gabD-1, gabD-2.

Further reactions:
L-Glutamate <=> Ammonia + 2-Oxoglutarate. L-Glutamate + NAD+ + H2O <=> 2-Oxoglutarate + Ammonia + NADH + H+ (R00243, EC 1.4.1.2). Catalysed by glutamate dehydrogenase: MT2551.
L-Glutamate <=> Ammonia + 2-Oxoglutarate. L-Glutamate + NADP+ + H2O <=> 2-Oxoglutarate + Ammonia + NADPH + H+ (R00248, EC 1.4.1.13). Catalysed by glutamate synthase (NADPH) large chain: gltB (MT3974); glutamate synthase (NADPH) small chain: gltD (MT3973).
L-Glutamine + 2-Oxoglutarate => L-Glutamate. 2 L-Glutamate + NADP+ <=> L-Glutamine + 2-Oxoglutarate + NADPH + H+ (R00114, EC 1.4.1.13). Catalysed by glutamate synthase (NADPH) large chain: gltB; glutamate synthase (NADPH) small chain: gltD.
L-Glutamate => L-Glutamine. ATP + L-Glutamate + Ammonia <=> ADP + Orthophosphate + L-Glutamine (R00253, EC 6.3.1.2). Catalysed by glutamine synthetase: MT1927, glnA-1 (MT2278), glnA-2 (MT2280), MT2928.
L-Glutamine => Ammonia + L-Glutamate. L-Glutamine + H2O <=> L-Glutamate + Ammonia (R00256, EC 3.5.1.2, 6.3.5.5). Catalysed by carbamoyl-phosphate synthase large subunit: carB (MT1428); carbamoyl-phosphate synthase small subunit: carA (MT1427); phosphoribosylformylglycinamidine synthase subunit PurQ / glutaminase: purQ (MT0813).
L-Glutamine => Carbamoyl phosphate. 2 ATP + L-Glutamine + HCO3- + H2O <=> 2 ADP + Orthophosphate + L-Glutamate + Carbamoyl phosphate (R00575, EC 6.3.5.5). Catalysed by carbamoyl-phosphate synthase large subunit: carB; carbamoyl-phosphate synthase small subunit: carA.
L-Glutamine => D-Glucosamine 6-phosphate. L-Glutamine + D-Fructose 6-phosphate <=> L-Glutamate + D-Glucosamine 6-phosphate (R00768, EC 2.6.1.16). Catalysed by glutamine---fructose-6-phosphate transaminase (isomerizing): glmS (MT3542).
L-Glutamine => 5-Phosphoribosylamine. 5-Phosphoribosylamine + Diphosphate + L-Glutamate <=> L-Glutamine + 5-Phospho-alpha-D-ribose 1-diphosphate + H2O (R01072, EC 2.4.2.14). Catalysed by amidophosphoribosyltransferase: purF (MT0829).
(S)-1-Pyrroline-5-carboxylate <=> L-Glutamate. (S)-1-Pyrroline-5-carboxylate + NAD+ + 2 H2O <=> L-Glutamate + NADH + H+ (R00707, EC 1.2.1.88). Catalysed by 1-pyrroline-5-carboxylate dehydrogenase: pruA (MT1224).
(S)-1-Pyrroline-5-carboxylate <=> L-Glutamate. (S)-1-Pyrroline-5-carboxylate + NADP+ + 2 H2O <=> L-Glutamate + NADPH + H+ (R00708, EC 1.2.1.88). Catalysed by 1-pyrroline-5-carboxylate dehydrogenase: pruA.
L-Alanine <=> Pyruvate. L-Alanine + 2-Oxoglutarate <=> Pyruvate + L-Glutamate (R00258, EC 2.6.1.2). Catalysed by alanine-synthesizing transaminase: aspC (MT0351).
Pyruvate => L-Alanine. L-Alanine + NAD+ + H2O <=> Pyruvate + Ammonia + NADH + H+ (R00396, EC 1.4.1.1). Catalysed by alanine dehydrogenase: ald (MT2850).
L-Aspartate => Oxaloacetate. L-Aspartate + H2O + Oxygen <=> Oxaloacetate + Ammonia + Hydrogen peroxide (R00357, EC 1.4.3.16). Catalysed by L-aspartate oxidase: nadB (MT1631).
L-Asparagine => L-Aspartate. L-Asparagine + H2O <=> L-Aspartate + Ammonia (R00485, EC 3.5.1.1). Catalysed by L-asparaginase: ansA (MT1590).
L-Aspartate <=> L-Asparagine. ATP + L-Aspartate + L-Glutamine + H2O <=> AMP + Diphosphate + L-Asparagine + L-Glutamate (R00578, EC 6.3.5.4). Catalysed by asparagine synthase (glutamine-hydrolysing): MT2257.
L-Aspartate => N6-(1,2-Dicarboxyethyl)-AMP. GTP + IMP + L-Aspartate <=> GDP + Orthophosphate + N6-(1,2-Dicarboxyethyl)-AMP (R01135, EC 6.3.4.4). Catalysed by adenylosuccinate synthase: purA (MT0373).
N6-(1,2-Dicarboxyethyl)-AMP => Fumarate. N6-(1,2-Dicarboxyethyl)-AMP <=> Fumarate + AMP (R01083, EC 4.3.2.2). Catalysed by adenylosuccinate lyase: purB (MT0801).
L-Aspartate => N-Carbamoyl-L-aspartate. Carbamoyl phosphate + L-Aspartate <=> Orthophosphate + N-Carbamoyl-L-aspartate (R01397, EC 2.1.3.2). Catalysed by aspartate carbamoyltransferase catalytic subunit: pyrB (MT1424).
L-Aspartate => N-(L-Arginino)succinate. ATP + L-Citrulline + L-Aspartate <=> AMP + Diphosphate + N-(L-Arginino)succinate (R01954, EC 6.3.4.5). Catalysed by argininosuccinate synthase: argG (MT1696).
N-(L-Arginino)succinate => Fumarate. N-(L-Arginino)succinate <=> Fumarate + L-Arginine (R01086, EC 4.3.2.1). Catalysed by argininosuccinate lyase: argH (MT1697).

Name of this pathway: Alanine, aspartate and glutamate metabolism - Mycobacterium tuberculosis CDC1551
KEGG pathway mtc00250
Class: Metabolism > Amino acid metabolism

Modules complete in this genome:
GABA (gamma-Aminobutyrate) shunt (M00027)
